AGORA2 Escherichia coli DEC11B: Transport, periplasmatic (part 1 of 5)
Organism: Escherichia coli DEC11B
1149 reactions.

1. 1,5-Diaminopentane diffusion extracellular to periplasm
   1,5-Diaminopentane [extracellular space] <-> 1,5-Diaminopentane [periplasm]

2. Lysine/Cadaverine antiporter, periplasmatic
   1,5-Diaminopentane [cytosol] + H+ [periplasm] + L-lysine [periplasm] <-> 1,5-Diaminopentane [periplasm] + H+ [cytosol] + L-lysine [cytosol]

3. L-lysine reversible transport via proton symport, periplasmatic
   H+ [periplasm] + L-lysine [periplasm] <-> H+ [cytosol] + L-lysine [cytosol]

4. L-lysine transport out via proton antiport (cytoplasm to extracellular), periplasmatic
   H+ [periplasm] + L-lysine [cytosol] -> H+ [cytosol] + L-lysine [periplasm]

5. L-lysine diffusion extracellular to periplasm
   L-lysine [extracellular space] <-> L-lysine [periplasm]

6. 1,5-Diaminopentane (cadaverine) export, periplasmatic
   1,5-Diaminopentane [cytosol] -> 1,5-Diaminopentane [periplasm]

7. 1-hydroxy S-ibuprofen-glucuronide diffusion extracellular to periplasm
   1-hydroxy S-ibuprofen-glucuronide [extracellular space] <-> 1-hydroxy S-ibuprofen-glucuronide [periplasm]

8. Glucuronate transport in via proton symport (in),1-hydroxy S-ibuprofen-glucuronide, periplasmatic
   1-hydroxy S-ibuprofen-glucuronide [periplasm] + H+ [periplasm] -> 1-hydroxy S-ibuprofen-glucuronide [cytosol] + H+ [cytosol]

9. beta-glucuronidase reaction product export,1-hydroxy S-ibuprofen, periplasmatic
   1-hydroxy S-ibuprofen [cytosol] -> 1-hydroxy S-ibuprofen [periplasm]

10. 1-hydroxy S-ibuprofen diffusion extracellular to periplasm
   1-hydroxy S-ibuprofen [extracellular space] <-> 1-hydroxy S-ibuprofen [periplasm]

11. 1-OH-midazolam-glucuronide diffusion extracellular to periplasm
   1-OH-midazolam-glucuronide [extracellular space] <-> 1-OH-midazolam-glucuronide [periplasm]

12. Glucuronate transport in via proton symport 1-OH-midazolam-glucuronide, periplasmatic
   1-OH-midazolam-glucuronide [periplasm] + H+ [periplasm] -> 1-OH-midazolam-glucuronide [cytosol] + H+ [cytosol]

13. beta-glucuronidase reaction product export 1-OH-midazolam, periplasmatic
   1-OH-midazolam [cytosol] -> 1-OH-midazolam [periplasm]

14. 1-OH-midazolam diffusion extracellular to periplasm
   1-OH-midazolam [extracellular space] <-> 1-OH-midazolam [periplasm]

15. 2-Dehydro-3-deoxy-D-gluconate diffusion extracellular to periplasm
   2-Dehydro-3-deoxy-D-gluconate [extracellular space] <-> 2-Dehydro-3-deoxy-D-gluconate [periplasm]

16. 2-dehydro-3-deoxy-D-gluconate transport via proton symport, reversible, periplasmatic
   2-Dehydro-3-deoxy-D-gluconate [periplasm] + H+ [periplasm] <-> 2-Dehydro-3-deoxy-D-gluconate [cytosol] + H+ [cytosol]

17. 2-Demethylmenaquinone 8 diffusion extracellular to periplasm
   2-Demethylmenaquinone 8 [extracellular space] <-> 2-Demethylmenaquinone 8 [periplasm]

18. 2-Demethylmenaquinone 8 uptake via ABC transporter, periplasmatic
   2-Demethylmenaquinone 8 [periplasm] + ATP [cytosol] + H2O [cytosol] -> 2-Demethylmenaquinone 8 [cytosol] + ADP [cytosol] + H+ [cytosol] + phosphate [cytosol]

19. 2-hydroxy-atorvastatin-acyl-glucuronide diffusion extracellular to periplasm
   2-hydroxy-atorvastatin-acyl-glucuronide [extracellular space] <-> 2-hydroxy-atorvastatin-acyl-glucuronide [periplasm]

20. Glucuronate transport in via proton symport 2-hydroxy-atorvastatin-acyl-glucuronide, periplasmatic
   2-hydroxy-atorvastatin-acyl-glucuronide [periplasm] + H+ [periplasm] -> 2-hydroxy-atorvastatin-acyl-glucuronide [cytosol] + H+ [cytosol]

21. beta-glucuronidase reaction product export 2-hydroxy-atorvastatin-acid / ortho-hydroxy-atorvastatin acid, periplasmatic
   2-hydroxy-atorvastatin-acid / ortho-hydroxy-atorvastatin acid [cytosol] -> 2-hydroxy-atorvastatin-acid / ortho-hydroxy-atorvastatin acid [periplasm]

22. 2-hydroxy-atorvastatin-acid / ortho-hydroxy-atorvastatin acid diffusion extracellular to periplasm
   2-hydroxy-atorvastatin-acid / ortho-hydroxy-atorvastatin acid [extracellular space] <-> 2-hydroxy-atorvastatin-acid / ortho-hydroxy-atorvastatin acid [periplasm]

23. 2-hydroxy-atorvastatin-lactone-glucuronide diffusion extracellular to periplasm
   2-hydroxy-atorvastatin-lactone-glucuronide [extracellular space] <-> 2-hydroxy-atorvastatin-lactone-glucuronide [periplasm]

24. Glucuronate transport in via proton symport 2-hydroxy-atorvastatin-lactone-glucuronide, periplasmatic
   2-hydroxy-atorvastatin-lactone-glucuronide [periplasm] + H+ [periplasm] -> 2-hydroxy-atorvastatin-lactone-glucuronide [cytosol] + H+ [cytosol]

25. beta-glucuronidase reaction product export 2-hydroxy-atorvastatin-lactone / ortho-hydroxy-atorvastatin lactone, periplasmatic
   2-hydroxy-atorvastatin-lactone / ortho-hydroxy-atorvastatin lactone [cytosol] -> 2-hydroxy-atorvastatin-lactone / ortho-hydroxy-atorvastatin lactone [periplasm]

26. 2-hydroxy-atorvastatin-lactone / ortho-hydroxy-atorvastatin lactone diffusion extracellular to periplasm
   2-hydroxy-atorvastatin-lactone / ortho-hydroxy-atorvastatin lactone [extracellular space] <-> 2-hydroxy-atorvastatin-lactone / ortho-hydroxy-atorvastatin lactone [periplasm]

27. 2-hydroxy S-ibuprofen-glucuronide diffusion extracellular to periplasm
   2-hydroxy S-ibuprofen-glucuronide [extracellular space] <-> 2-hydroxy S-ibuprofen-glucuronide [periplasm]

28. Glucuronate transport in via proton symport (in),2-hydroxy S-ibuprofen-glucuronide, periplasmatic
   2-hydroxy S-ibuprofen-glucuronide [periplasm] + H+ [periplasm] -> 2-hydroxy S-ibuprofen-glucuronide [cytosol] + H+ [cytosol]

29. beta-glucuronidase reaction product export,2-hydroxy-S-ibuprofen, periplasmatic
   2-hydroxy-S-ibuprofen [cytosol] -> 2-hydroxy-S-ibuprofen [periplasm]

30. 2-hydroxy-S-ibuprofen diffusion extracellular to periplasm
   2-hydroxy-S-ibuprofen [extracellular space] <-> 2-hydroxy-S-ibuprofen [periplasm]

31. 2-Hydroxyphenylacetate diffusion extracellular to periplasm
   2-Hydroxyphenylacetate [extracellular space] <-> 2-Hydroxyphenylacetate [periplasm]

32. 2-Hydroxyphenylacetate transport in via proton symport reversible, periplasmatic
   2-Hydroxyphenylacetate [periplasm] + H+ [periplasm] <-> 2-Hydroxyphenylacetate [cytosol] + H+ [cytosol]

33. 2-Oxobutanoate diffusion extracellular to periplasm
   2-Oxobutanoate [extracellular space] <-> 2-Oxobutanoate [periplasm]

34. 2-Oxobutanoate transport via proton symport, reversible, periplasmatic
   2-Oxobutanoate [periplasm] + H+ [periplasm] <-> 2-Oxobutanoate [cytosol] + H+ [cytosol]

35. 2-Hydroxy Carbamazepine Glucuronide diffusion extracellular to periplasm
   2-Hydroxy Carbamazepine Glucuronide [extracellular space] <-> 2-Hydroxy Carbamazepine Glucuronide [periplasm]

36. Glucuronate transport in via proton symport 2-Hydroxy Carbamazepine Glucuronide, periplasmatic
   2-Hydroxy Carbamazepine Glucuronide [periplasm] + H+ [periplasm] -> 2-Hydroxy Carbamazepine Glucuronide [cytosol] + H+ [cytosol]

37. beta-glucuronidase reaction product export 2-Hydroxycarbamazepine, periplasmatic
   2-Hydroxycarbamazepine [cytosol] -> 2-Hydroxycarbamazepine [periplasm]

38. 2-Hydroxycarbamazepine diffusion extracellular to periplasm
   2-Hydroxycarbamazepine [extracellular space] <-> 2-Hydroxycarbamazepine [periplasm]

39. 2-Hydroxymetronidazole Glucuronide diffusion extracellular to periplasm
   2-Hydroxymetronidazole Glucuronide [extracellular space] <-> 2-Hydroxymetronidazole Glucuronide [periplasm]

40. Glucuronate transport in via proton symport 2-Hydroxymetronidazole Glucuronide, periplasmatic
   2-Hydroxymetronidazole Glucuronide [periplasm] + H+ [periplasm] -> 2-Hydroxymetronidazole Glucuronide [cytosol] + H+ [cytosol]

41. beta-glucuronidase reaction product export 2-Hydroxymetronidazole, periplasmatic
   2-Hydroxymetronidazole [cytosol] -> 2-Hydroxymetronidazole [periplasm]

42. 2-Hydroxymetronidazole diffusion extracellular to periplasm
   2-Hydroxymetronidazole [extracellular space] <-> 2-Hydroxymetronidazole [periplasm]

43. (3,4-dihydroxyphenyl)acetate diffusion extracellular to periplasm
   (3,4-dihydroxyphenyl)acetate [extracellular space] <-> (3,4-dihydroxyphenyl)acetate [periplasm]

44. (3,4-dihydroxyphenyl)acetate transport in via proton symport reversible, periplasmatic
   (3,4-dihydroxyphenyl)acetate [periplasm] + H+ [periplasm] <-> (3,4-dihydroxyphenyl)acetate [cytosol] + H+ [cytosol]

45. L-dopa diffusion extracellular to periplasm
   L-dopa [extracellular space] <-> L-dopa [periplasm]

46. L-Dopa/Dopamine antiport, periplasmatic
   L-dopa [periplasm] + Dopamine [cytosol] <-> L-dopa [cytosol] + Dopamine [periplasm]

47. Dopamine diffusion extracellular to periplasm
   Dopamine [extracellular space] <-> Dopamine [periplasm]

48. 3-hydroxy S-ibuprofen-glucuronide diffusion extracellular to periplasm
   3-hydroxy S-ibuprofen-glucuronide [extracellular space] <-> 3-hydroxy S-ibuprofen-glucuronide [periplasm]

49. Glucuronate transport in via proton symport (in),3-hydroxy S-ibuprofen-glucuronide, periplasmatic
   3-hydroxy S-ibuprofen-glucuronide [periplasm] + H+ [periplasm] -> 3-hydroxy S-ibuprofen-glucuronide [cytosol] + H+ [cytosol]

50. beta-glucuronidase reaction product export,3-hydroxy S-ibuprofen, periplasmatic
   3-hydroxy S-ibuprofen [cytosol] -> 3-hydroxy S-ibuprofen [periplasm]

51. 3-hydroxy S-ibuprofen diffusion extracellular to periplasm
   3-hydroxy S-ibuprofen [extracellular space] <-> 3-hydroxy S-ibuprofen [periplasm]

52. 3-Hydroxyphenylacetate diffusion extracellular to periplasm
   3-Hydroxyphenylacetate [extracellular space] <-> 3-Hydroxyphenylacetate [periplasm]

53. 3-Hydroxyphenylacetate transport in via proton symport reversible, periplasmatic
   3-Hydroxyphenylacetate [periplasm] + H+ [periplasm] <-> 3-Hydroxyphenylacetate [cytosol] + H+ [cytosol]

54. beta-glucuronidase reaction product export 3-methoxy-acetaminophen, periplasmatic
   3-methoxy-acetaminophen [cytosol] -> 3-methoxy-acetaminophen [periplasm]

55. 3-methoxy-acetaminophen diffusion extracellular to periplasm
   3-methoxy-acetaminophen [extracellular space] <-> 3-methoxy-acetaminophen [periplasm]

56. 3-Hydroxy Carbamazepine Glucuronide diffusion extracellular to periplasm
   3-Hydroxy Carbamazepine Glucuronide [extracellular space] <-> 3-Hydroxy Carbamazepine Glucuronide [periplasm]

57. Glucuronate transport in via proton symport 3-Hydroxy Carbamazepine Glucuronide, periplasmatic
   3-Hydroxy Carbamazepine Glucuronide [periplasm] + H+ [periplasm] -> 3-Hydroxy Carbamazepine Glucuronide [cytosol] + H+ [cytosol]

58. beta-glucuronidase reaction product export 3-Hydroxycarbamazepine, periplasmatic
   3-Hydroxycarbamazepine [cytosol] -> 3-Hydroxycarbamazepine [periplasm]

59. 3-Hydroxycarbamazepine diffusion extracellular to periplasm
   3-Hydroxycarbamazepine [extracellular space] <-> 3-Hydroxycarbamazepine [periplasm]

60. 3-Hydroxydesloratadine Glucuronide diffusion extracellular to periplasm
   3-Hydroxydesloratadine Glucuronide [extracellular space] <-> 3-Hydroxydesloratadine Glucuronide [periplasm]

61. Glucuronate transport in via proton symport 3-Hydroxydesloratadine Glucuronide, periplasmatic
   3-Hydroxydesloratadine Glucuronide [periplasm] + H+ [periplasm] -> 3-Hydroxydesloratadine Glucuronide [cytosol] + H+ [cytosol]

62. beta-glucuronidase reaction product export 3-Hydroxydesloratadine, periplasmatic
   3-Hydroxydesloratadine [cytosol] -> 3-Hydroxydesloratadine [periplasm]

63. 3-Hydroxydesloratadine diffusion extracellular to periplasm
   3-Hydroxydesloratadine [extracellular space] <-> 3-Hydroxydesloratadine [periplasm]

64. 3-Hydroxy N-Desethylamiodarone Glucuronide (3-Hydroxy_MDEA_Glc) (M15) diffusion extracellular to periplasm
   3-Hydroxy N-Desethylamiodarone Glucuronide (3-Hydroxy_MDEA_Glc) (M15) [extracellular space] <-> 3-Hydroxy N-Desethylamiodarone Glucuronide (3-Hydroxy_MDEA_Glc) (M15) [periplasm]

65. Glucuronate transport in via proton symport 3-Hydroxy N-Desethylamiodarone Glucuronide (3-Hydroxy_MDEA_Glc) (M15), periplasmatic
   3-Hydroxy N-Desethylamiodarone Glucuronide (3-Hydroxy_MDEA_Glc) (M15) [periplasm] + H+ [periplasm] -> 3-Hydroxy N-Desethylamiodarone Glucuronide (3-Hydroxy_MDEA_Glc) (M15) [cytosol] + H+ [cytosol]

66. beta-glucuronidase reaction product export 3-Hydroxy N-Desethylamiodarone (3-Hydroxy_MDEA) (M8), periplasmatic
   3-Hydroxy N-Desethylamiodarone (3-Hydroxy_MDEA) (M8) [cytosol] -> 3-Hydroxy N-Desethylamiodarone (3-Hydroxy_MDEA) (M8) [periplasm]

67. 3-Hydroxy N-Desethylamiodarone (3-Hydroxy_MDEA) (M8) diffusion extracellular to periplasm
   3-Hydroxy N-Desethylamiodarone (3-Hydroxy_MDEA) (M8) [extracellular space] <-> 3-Hydroxy N-Desethylamiodarone (3-Hydroxy_MDEA) (M8) [periplasm]

68. 3-Hydroxymorphinan O-Glucuronide diffusion extracellular to periplasm
   3-Hydroxymorphinan O-Glucuronide [extracellular space] <-> 3-Hydroxymorphinan O-Glucuronide [periplasm]

69. Glucuronate transport in via proton symport 3-Hydroxymorphinan O-Glucuronide, periplasmatic
   3-Hydroxymorphinan O-Glucuronide [periplasm] + H+ [periplasm] -> 3-Hydroxymorphinan O-Glucuronide [cytosol] + H+ [cytosol]

70. beta-glucuronidase reaction product export 3-Hydroxymorphinan, periplasmatic
   3-Hydroxymorphinan [cytosol] -> 3-Hydroxymorphinan [periplasm]

71. 3-Hydroxymorphinan diffusion extracellular to periplasm
   3-Hydroxymorphinan [extracellular space] <-> 3-Hydroxymorphinan [periplasm]

72. 4-Aminobutanoate diffusion extracellular to periplasm
   4-Aminobutanoate [extracellular space] <-> 4-Aminobutanoate [periplasm]

73. 4-aminobutyrate reversible transport in via proton symport, irreversible, periplasmatic
   4-Aminobutanoate [periplasm] + H+ [periplasm] -> 4-Aminobutanoate [cytosol] + H+ [cytosol]

74. 4-aminobutyrate/glutamate antiport, periplasmatic
   4-Aminobutanoate [cytosol] + L-glutamate [periplasm] <-> 4-Aminobutanoate [periplasm] + L-glutamate [cytosol]

75. 4-Aminobenzoate diffusion extracellular to periplasm
   4-Aminobenzoate [extracellular space] <-> 4-Aminobenzoate [periplasm]

76. 4-aminobenzoic acid transport via proton symport, periplasmatic
   4-Aminobenzoate [periplasm] + H+ [periplasm] -> 4-Aminobenzoate [cytosol] + H+ [cytosol]

77. 4-Dehydroxytempol 1-O-Glucuronide diffusion extracellular to periplasm
   4-Dehydroxytempol 1-O-Glucuronide [extracellular space] <-> 4-Dehydroxytempol 1-O-Glucuronide [periplasm]

78. Glucuronate transport in via proton symport 4-Dehydroxytempol 1-O-Glucuronide, periplasmatic
   4-Dehydroxytempol 1-O-Glucuronide [periplasm] + H+ [periplasm] -> 4-Dehydroxytempol 1-O-Glucuronide [cytosol] + H+ [cytosol]

79. beta-glucuronidase reaction product export 4-Dehydroxytempol, periplasmatic
   4-Dehydroxytempol [cytosol] -> 4-Dehydroxytempol [periplasm]

80. 4-Dehydroxytempol diffusion extracellular to periplasm
   4-Dehydroxytempol [extracellular space] <-> 4-Dehydroxytempol [periplasm]

81. 4-OH-midazolam-glucuronide diffusion extracellular to periplasm
   4-OH-midazolam-glucuronide [extracellular space] <-> 4-OH-midazolam-glucuronide [periplasm]

82. Glucuronate transport in via proton symport 4-OH-midazolam-glucuronide, periplasmatic
   4-OH-midazolam-glucuronide [periplasm] + H+ [periplasm] -> 4-OH-midazolam-glucuronide [cytosol] + H+ [cytosol]

83. (4-hydroxyphenyl)acetaldehyde diffusion extracellular to periplasm
   (4-hydroxyphenyl)acetaldehyde [extracellular space] <-> (4-hydroxyphenyl)acetaldehyde [periplasm]

84. (4-hydroxyphenyl)acetaldehyde transport in via proton symport reversible, periplasmatic
   (4-hydroxyphenyl)acetaldehyde [periplasm] + H+ [periplasm] <-> (4-hydroxyphenyl)acetaldehyde [cytosol] + H+ [cytosol]

85. beta-glucuronidase reaction product export 4-OH-midazolam, periplasmatic
   4-OH-midazolam [cytosol] -> 4-OH-midazolam [periplasm]

86. 4-OH-midazolam diffusion extracellular to periplasm
   4-OH-midazolam [extracellular space] <-> 4-OH-midazolam [periplasm]

87. 4-Hydroxydiclofenac Glucuronide diffusion extracellular to periplasm
   4-Hydroxydiclofenac Glucuronide [extracellular space] <-> 4-Hydroxydiclofenac Glucuronide [periplasm]

88. Glucuronate transport in via proton symport 4-Hydroxydiclofenac Glucuronide, periplasmatic
   4-Hydroxydiclofenac Glucuronide [periplasm] + H+ [periplasm] -> 4-Hydroxydiclofenac Glucuronide [cytosol] + H+ [cytosol]

89. beta-glucuronidase reaction product export 4-Hydroxydiclofenac, periplasmatic
   4-Hydroxydiclofenac [cytosol] -> 4-Hydroxydiclofenac [periplasm]

90. 4-Hydroxydiclofenac diffusion extracellular to periplasm
   4-Hydroxydiclofenac [extracellular space] <-> 4-Hydroxydiclofenac [periplasm]

91. 4-Hydroxybenzyl Ketoprofen Glucuronide diffusion extracellular to periplasm
   4-Hydroxybenzyl Ketoprofen Glucuronide [extracellular space] <-> 4-Hydroxybenzyl Ketoprofen Glucuronide [periplasm]

92. Glucuronate transport in via proton symport 4-Hydroxybenzyl Ketoprofen Glucuronide, periplasmatic
   4-Hydroxybenzyl Ketoprofen Glucuronide [periplasm] + H+ [periplasm] -> 4-Hydroxybenzyl Ketoprofen Glucuronide [cytosol] + H+ [cytosol]

93. beta-glucuronidase reaction product export 4-Hydroxybenzyl Ketoprofen, periplasmatic
   4-Hydroxybenzyl Ketoprofen [cytosol] -> 4-Hydroxybenzyl Ketoprofen [periplasm]

94. 4-Hydroxybenzyl Ketoprofen diffusion extracellular to periplasm
   4-Hydroxybenzyl Ketoprofen [extracellular space] <-> 4-Hydroxybenzyl Ketoprofen [periplasm]

95. 4-Hydroxy Levamisole Glucuronide diffusion extracellular to periplasm
   4-Hydroxy Levamisole Glucuronide [extracellular space] <-> 4-Hydroxy Levamisole Glucuronide [periplasm]

96. Glucuronate transport in via proton symport 4-Hydroxy Levamisole Glucuronide, periplasmatic
   4-Hydroxy Levamisole Glucuronide [periplasm] + H+ [periplasm] -> 4-Hydroxy Levamisole Glucuronide [cytosol] + H+ [cytosol]

97. beta-glucuronidase reaction product export 4-Hydroxy Levamisole (M1), periplasmatic
   4-Hydroxy Levamisole (M1) [cytosol] -> 4-Hydroxy Levamisole (M1) [periplasm]

98. 4-Hydroxy Levamisole (M1) diffusion extracellular to periplasm
   4-Hydroxy Levamisole (M1) [extracellular space] <-> 4-Hydroxy Levamisole (M1) [periplasm]

99. 4-Hydroxymethamphetamine Glucuronide diffusion extracellular to periplasm
   4-Hydroxymethamphetamine Glucuronide [extracellular space] <-> 4-Hydroxymethamphetamine Glucuronide [periplasm]

100. Glucuronate transport in via proton symport 4-Hydroxymethamphetamine Glucuronide, periplasmatic
   4-Hydroxymethamphetamine Glucuronide [periplasm] + H+ [periplasm] -> 4-Hydroxymethamphetamine Glucuronide [cytosol] + H+ [cytosol]

101. beta-glucuronidase reaction product export 4-Hydroxymethamphetamine, periplasmatic
   4-Hydroxymethamphetamine [cytosol] -> 4-Hydroxymethamphetamine [periplasm]

102. 4-Hydroxymethamphetamine diffusion extracellular to periplasm
   4-Hydroxymethamphetamine [extracellular space] <-> 4-Hydroxymethamphetamine [periplasm]

103. 4-Hydroxypropranolol Glucuronide diffusion extracellular to periplasm
   4-Hydroxypropranolol Glucuronide [extracellular space] <-> 4-Hydroxypropranolol Glucuronide [periplasm]

104. Glucuronate transport in via proton symport 4-Hydroxypropranolol Glucuronide, periplasmatic
   4-Hydroxypropranolol Glucuronide [periplasm] + H+ [periplasm] -> 4-Hydroxypropranolol Glucuronide [cytosol] + H+ [cytosol]

105. beta-glucuronidase reaction product export 4-Hydroxypropanolol, periplasmatic
   4-Hydroxypropanolol [cytosol] -> 4-Hydroxypropanolol [periplasm]

106. 4-Hydroxypropanolol diffusion extracellular to periplasm
   4-Hydroxypropanolol [extracellular space] <-> 4-Hydroxypropanolol [periplasm]

107. 4-Hydroxy Triazolam Glucuronide diffusion extracellular to periplasm
   4-Hydroxy Triazolam Glucuronide [extracellular space] <-> 4-Hydroxy Triazolam Glucuronide [periplasm]

108. Glucuronate transport in via proton symport 4-Hydroxy Triazolam Glucuronide, periplasmatic
   4-Hydroxy Triazolam Glucuronide [periplasm] + H+ [periplasm] -> 4-Hydroxy Triazolam Glucuronide [cytosol] + H+ [cytosol]

109. beta-glucuronidase reaction product export 4-Hydroxytriazolam, periplasmatic
   4-Hydroxytriazolam [cytosol] -> 4-Hydroxytriazolam [periplasm]

110. 4-Hydroxytriazolam diffusion extracellular to periplasm
   4-Hydroxytriazolam [extracellular space] <-> 4-Hydroxytriazolam [periplasm]

111. 4-Hydroxyvoriconazole Glucuronide diffusion extracellular to periplasm
   4-Hydroxyvoriconazole Glucuronide [extracellular space] <-> 4-Hydroxyvoriconazole Glucuronide [periplasm]

112. Glucuronate transport in via proton symport 4-Hydroxyvoriconazole Glucuronide, periplasmatic
   4-Hydroxyvoriconazole Glucuronide [periplasm] + H+ [periplasm] -> 4-Hydroxyvoriconazole Glucuronide [cytosol] + H+ [cytosol]

113. beta-glucuronidase reaction product export 4-Hydroxyvoriconazole, periplasmatic
   4-Hydroxyvoriconazole [cytosol] -> 4-Hydroxyvoriconazole [periplasm]

114. 4-Hydroxyvoriconazole diffusion extracellular to periplasm
   4-Hydroxyvoriconazole [extracellular space] <-> 4-Hydroxyvoriconazole [periplasm]

115. 5-Fluorouracil diffusion extracellular to periplasm
   5-Fluorouracil [extracellular space] <-> 5-Fluorouracil [periplasm]

116. 5-Fluorouracil transport via Faciliated Diffusion, periplasmatic
   5-Fluorouracil [periplasm] <-> 5-Fluorouracil [cytosol]

117. 5-Methyltetrahydrofolate diffusion extracellular to periplasm
   5-Methyltetrahydrofolate [extracellular space] <-> 5-Methyltetrahydrofolate [periplasm]

118. 5-hydroxy-fluvastatin-glucuronide diffusion extracellular to periplasm
   5-hydroxy-fluvastatin-glucuronide [extracellular space] <-> 5-hydroxy-fluvastatin-glucuronide [periplasm]

119. Glucuronate transport in via proton symport 5-hydroxy-fluvastatin-glucuronide, periplasmatic
   5-hydroxy-fluvastatin-glucuronide [periplasm] + H+ [periplasm] -> 5-hydroxy-fluvastatin-glucuronide [cytosol] + H+ [cytosol]

120. beta-glucuronidase reaction product export 5-hydroxy-fluvastatin, periplasmatic
   5-hydroxy-fluvastatin [cytosol] -> 5-hydroxy-fluvastatin [periplasm]

121. 5-hydroxy-fluvastatin diffusion extracellular to periplasm
   5-hydroxy-fluvastatin [extracellular space] <-> 5-hydroxy-fluvastatin [periplasm]

122. 5-Hydroxy-Sulfapyridine-O-Glucuronide diffusion extracellular to periplasm
   5-Hydroxy-Sulfapyridine-O-Glucuronide [extracellular space] <-> 5-Hydroxy-Sulfapyridine-O-Glucuronide [periplasm]

123. Glucuronate transport in via proton symport 5-Hydroxy-Sulfapyridine-O-Glucuronide, periplasmatic
   5-Hydroxy-Sulfapyridine-O-Glucuronide [periplasm] + H+ [periplasm] -> 5-Hydroxy-Sulfapyridine-O-Glucuronide [cytosol] + H+ [cytosol]

124. beta-glucuronidase reaction product export 5-Hydroxy-Sulfapyridine, periplasmatic
   5-Hydroxy-Sulfapyridine [cytosol] -> 5-Hydroxy-Sulfapyridine [periplasm]

125. 5-Hydroxy-Sulfapyridine diffusion extracellular to periplasm
   5-Hydroxy-Sulfapyridine [extracellular space] <-> 5-Hydroxy-Sulfapyridine [periplasm]

126. 6-beta-OH-gliclazide-glucuronide diffusion extracellular to periplasm
   6-beta-OH-gliclazide-glucuronide [extracellular space] <-> 6-beta-OH-gliclazide-glucuronide [periplasm]

127. Glucuronate transport in via proton symport 6-beta-OH-gliclazide-glucuronide, periplasmatic
   6-beta-OH-gliclazide-glucuronide [periplasm] + H+ [periplasm] -> 6-beta-OH-gliclazide-glucuronide [cytosol] + H+ [cytosol]

128. beta-glucuronidase reaction product export 6-beta-OH-gliclazide, periplasmatic
   6-beta-OH-gliclazide [cytosol] -> 6-beta-OH-gliclazide [periplasm]

129. 6-beta-OH-gliclazide diffusion extracellular to periplasm
   6-beta-OH-gliclazide [extracellular space] <-> 6-beta-OH-gliclazide [periplasm]

130. 6-hydroxy-fluvastatin-glucuronide diffusion extracellular to periplasm
   6-hydroxy-fluvastatin-glucuronide [extracellular space] <-> 6-hydroxy-fluvastatin-glucuronide [periplasm]

131. Glucuronate transport in via proton symport 6-hydroxy-fluvastatin-glucuronide, periplasmatic
   6-hydroxy-fluvastatin-glucuronide [periplasm] + H+ [periplasm] -> 6-hydroxy-fluvastatin-glucuronide [cytosol] + H+ [cytosol]

132. beta-glucuronidase reaction product export 6-hydroxy-fluvastatin, periplasmatic
   6-hydroxy-fluvastatin [cytosol] -> 6-hydroxy-fluvastatin [periplasm]

133. 6-hydroxy-fluvastatin diffusion extracellular to periplasm
   6-hydroxy-fluvastatin [extracellular space] <-> 6-hydroxy-fluvastatin [periplasm]

134. 7-Aminoclonazepam diffusion extracellular to periplasm
   7-Aminoclonazepam [extracellular space] <-> 7-Aminoclonazepam [periplasm]

135. 7-beta-OH-gliclazide-glucuronide diffusion extracellular to periplasm
   7-beta-OH-gliclazide-glucuronide [extracellular space] <-> 7-beta-OH-gliclazide-glucuronide [periplasm]

136. Glucuronate transport in via proton symport (in),7-beta-OH-gliclazide-glucuronide, periplasmatic
   7-beta-OH-gliclazide-glucuronide [periplasm] + H+ [periplasm] -> 7-beta-OH-gliclazide-glucuronide [cytosol] + H+ [cytosol]

137. beta-glucuronidase reaction product export,7-beta-OH-gliclazide, periplasmatic
   7-beta-OH-gliclazide [cytosol] -> 7-beta-OH-gliclazide [periplasm]

138. 7-beta-OH-gliclazide diffusion extracellular to periplasm
   7-beta-OH-gliclazide [extracellular space] <-> 7-beta-OH-gliclazide [periplasm]

139. 7-Dehydrochenodeoxycholate diffusion extracellular to periplasm
   7-Dehydrochenodeoxycholate [extracellular space] <-> 7-Dehydrochenodeoxycholate [periplasm]

140. 3alpha,12alpha-Dihydroxy-7-oxo-5beta-cholanate diffusion extracellular to periplasm
   3alpha,12alpha-Dihydroxy-7-oxo-5beta-cholanate [extracellular space] <-> 3alpha,12alpha-Dihydroxy-7-oxo-5beta-cholanate [periplasm]

141. Bile acid transport, 7-Dehydrocholate, periplasmatic
   3alpha,12alpha-Dihydroxy-7-oxo-5beta-cholanate [periplasm] + H+ [periplasm] <-> 3alpha,12alpha-Dihydroxy-7-oxo-5beta-cholanate [cytosol] + H+ [cytosol]

142. 7-hydroxy-Efavirenz Glucuronide diffusion extracellular to periplasm
   7-hydroxy-Efavirenz Glucuronide [extracellular space] <-> 7-hydroxy-Efavirenz Glucuronide [periplasm]

143. Glucuronate transport in via proton symport 7-hydroxy-Efavirenz Glucuronide, periplasmatic
   7-hydroxy-Efavirenz Glucuronide [periplasm] + H+ [periplasm] -> 7-hydroxy-Efavirenz Glucuronide [cytosol] + H+ [cytosol]

144. beta-glucuronidase reaction product export 7-hydroxy-Efavirenz, periplasmatic
   7-hydroxy-Efavirenz [cytosol] -> 7-hydroxy-Efavirenz [periplasm]

145. 7-hydroxy-Efavirenz diffusion extracellular to periplasm
   7-hydroxy-Efavirenz [extracellular space] <-> 7-hydroxy-Efavirenz [periplasm]

146. 8,14-Dihydroxyefavirenz Glucuronide diffusion extracellular to periplasm
   8,14-Dihydroxyefavirenz Glucuronide [extracellular space] <-> 8,14-Dihydroxyefavirenz Glucuronide [periplasm]

147. Glucuronate transport in via proton symport 8 14-Dihydroxyefavirenz Glucuronide, periplasmatic
   8,14-Dihydroxyefavirenz Glucuronide [periplasm] + H+ [periplasm] -> 8,14-Dihydroxyefavirenz Glucuronide [cytosol] + H+ [cytosol]

148. beta-glucuronidase reaction product export 8 14-Dihydroxyefavirenz, periplasmatic
   8,14-Dihydroxyefavirenz [cytosol] -> 8,14-Dihydroxyefavirenz [periplasm]

149. 8,14-Dihydroxyefavirenz diffusion extracellular to periplasm
   8,14-Dihydroxyefavirenz [extracellular space] <-> 8,14-Dihydroxyefavirenz [periplasm]

150. 8-hydroxy-Efavirenz Glucuronide diffusion extracellular to periplasm
   8-hydroxy-Efavirenz Glucuronide [extracellular space] <-> 8-hydroxy-Efavirenz Glucuronide [periplasm]

151. Glucuronate transport in via proton symport 8-hydroxy-Efavirenz Glucuronide, periplasmatic
   8-hydroxy-Efavirenz Glucuronide [periplasm] + H+ [periplasm] -> 8-hydroxy-Efavirenz Glucuronide [cytosol] + H+ [cytosol]

152. beta-glucuronidase reaction product export 8-hydroxy-Efavirenz, periplasmatic
   8-hydroxy-Efavirenz [cytosol] -> 8-hydroxy-Efavirenz [periplasm]

153. 8-hydroxy-Efavirenz diffusion extracellular to periplasm
   8-hydroxy-Efavirenz [extracellular space] <-> 8-hydroxy-Efavirenz [periplasm]

154. acetaldehyde diffusion extracellular to periplasm
   Acetaldehyde [extracellular space] <-> Acetaldehyde [periplasm]

155. Acetaldehyde Reversible Transport, periplasmatic
   Acetaldehyde [periplasm] <-> Acetaldehyde [cytosol]

156. N-acetyl-D-glucosamine diffusion extracellular to periplasm
   N-acetyl-D-glucosamine [extracellular space] <-> N-acetyl-D-glucosamine [periplasm]

157. N-Acetyl-D-glucosamine transport via PEP:Pyr PTS, periplasmatic
   N-acetyl-D-glucosamine [periplasm] + Phosphoenolpyruvate [cytosol] -> N-acetyl-D-glucosamine 6-phosphate(2-) [cytosol] + Pyruvate [cytosol]

158. Acetaminophen glucuronide diffusion extracellular to periplasm
   Acetaminophen glucuronide [extracellular space] <-> Acetaminophen glucuronide [periplasm]

159. Glucuronate transport in via proton symport Acetaminophen glucuronide, periplasmatic
   Acetaminophen glucuronide [periplasm] + H+ [periplasm] -> Acetaminophen glucuronide [cytosol] + H+ [cytosol]

160. Acetaminophen Glucuronide diffusion extracellular to periplasm
   Acetaminophen Glucuronide [extracellular space] <-> Acetaminophen Glucuronide [periplasm]

161. Glucuronate transport in via proton symport Acetaminophen Glucuronide, periplasmatic
   Acetaminophen Glucuronide [periplasm] + H+ [periplasm] -> Acetaminophen Glucuronide [cytosol] + H+ [cytosol]

162. beta-glucuronidase reaction product export Acetaminophen, periplasmatic
   acetaminophen/ paracetamol [cytosol] -> acetaminophen/ paracetamol [periplasm]

163. acetaminophen/ paracetamol diffusion extracellular to periplasm
   acetaminophen/ paracetamol [extracellular space] <-> acetaminophen/ paracetamol [periplasm]

164. Acetyl 4-Aminobenzoylglycine Glucuronide diffusion extracellular to periplasm
   Acetyl 4-Aminobenzoylglycine Glucuronide [extracellular space] <-> Acetyl 4-Aminobenzoylglycine Glucuronide [periplasm]

165. Glucuronate transport in via proton symport Acetyl 4-Aminobenzoylglycine Glucuronide, periplasmatic
   Acetyl 4-Aminobenzoylglycine Glucuronide [periplasm] + H+ [periplasm] -> Acetyl 4-Aminobenzoylglycine Glucuronide [cytosol] + H+ [cytosol]

166. beta-glucuronidase reaction product export Acetyl 4-Aminobenzoylglycine, periplasmatic
   Acetyl 4-Aminobenzoylglycine [cytosol] -> Acetyl 4-Aminobenzoylglycine [periplasm]

167. Acetyl 4-Aminobenzoylglycine diffusion extracellular to periplasm
   Acetyl 4-Aminobenzoylglycine [extracellular space] <-> Acetyl 4-Aminobenzoylglycine [periplasm]

168. acetate diffusion extracellular to periplasm
   Acetate [extracellular space] <-> Acetate [periplasm]

169. acetate transporter, periplasmatic
   Acetate [periplasm] <-> Acetate [cytosol]

170. Adenosine diffusion extracellular to periplasm
   Adenosine [extracellular space] <-> Adenosine [periplasm]

171. Adenosine Transport Cnt3, periplasmatic
   Adenosine [periplasm] + H+ [periplasm] <-> Adenosine [cytosol] + H+ [cytosol]

172. Adenosylcobalamin diffusion extracellular to periplasm
   Adenosylcobalamin [extracellular space] <-> Adenosylcobalamin [periplasm]

173. Adenosylcobalamin transport via ABC system, periplasmatic
   Adenosylcobalamin [periplasm] + ATP [cytosol] + H2O [cytosol] -> Adenosylcobalamin [cytosol] + ADP [cytosol] + H+ [cytosol] + phosphate [cytosol]

174. Release of B12 by SIMPle Diffusion, periplasmatic
   Adenosylcobalamin [cytosol] -> Adenosylcobalamin [periplasm]

175. 2-Oxoglutarate diffusion extracellular to periplasm
   2-Oxoglutarate [extracellular space] <-> 2-Oxoglutarate [periplasm]

176. 2-oxoglutarate reversible transport via symport, periplasmatic
   2-Oxoglutarate [periplasm] + H+ [periplasm] <-> 2-Oxoglutarate [cytosol] + H+ [cytosol]

177. L-alanyl-L-aspartate diffusion extracellular to periplasm
   L-alanyl-L-aspartate [extracellular space] <-> L-alanyl-L-aspartate [periplasm]

178. L-alanyl-L-aspartate transport via ABC system, periplasmatic
   L-alanyl-L-aspartate [periplasm] + ATP [cytosol] + H2O [cytosol] -> ADP [cytosol] + L-alanyl-L-aspartate [cytosol] + H+ [cytosol] + phosphate [cytosol]

179. L-alanyl-L-glutamine diffusion extracellular to periplasm
   L-alanyl-L-glutamine [extracellular space] <-> L-alanyl-L-glutamine [periplasm]

180. L-alanyl-L-glutamine transport via ABC system, periplasmatic
   L-alanyl-L-glutamine [periplasm] + ATP [cytosol] + H2O [cytosol] -> ADP [cytosol] + L-alanyl-L-glutamine [cytosol] + H+ [cytosol] + phosphate [cytosol]

181. L-alanyl-L-glutamate diffusion extracellular to periplasm
   L-alanyl-L-glutamate [extracellular space] <-> L-alanyl-L-glutamate [periplasm]

182. L-alanyl-L-glutamate transport via ABC system, periplasmatic
   L-alanyl-L-glutamate [periplasm] + ATP [cytosol] + H2O [cytosol] -> ADP [cytosol] + L-alanyl-L-glutamate [cytosol] + H+ [cytosol] + phosphate [cytosol]

183. L-alanylglycine diffusion extracellular to periplasm
   L-alanylglycine [extracellular space] <-> L-alanylglycine [periplasm]

184. L-alanylglycine transport via ABC system, periplasmatic
   L-alanylglycine [periplasm] + ATP [cytosol] + H2O [cytosol] -> ADP [cytosol] + L-alanylglycine [cytosol] + H+ [cytosol] + phosphate [cytosol]

185. L-alanyl-L-histidine diffusion extracellular to periplasm
   L-alanyl-L-histidine [extracellular space] <-> L-alanyl-L-histidine [periplasm]

186. L-alanyl-L-histidine transport via ABC system, periplasmatic
   L-alanyl-L-histidine [periplasm] + ATP [cytosol] + H2O [cytosol] -> ADP [cytosol] + L-alanyl-L-histidine [cytosol] + H+ [cytosol] + phosphate [cytosol]

187. L-alanyl-L-leucine diffusion extracellular to periplasm
   L-alanyl-L-leucine [extracellular space] <-> L-alanyl-L-leucine [periplasm]

188. L-alanyl-L-leucine transport via ABC system, periplasmatic
   L-alanyl-L-leucine [periplasm] + ATP [cytosol] + H2O [cytosol] -> ADP [cytosol] + L-alanyl-L-leucine [cytosol] + H+ [cytosol] + phosphate [cytosol]

189. L-alanyl-L-threonine diffusion extracellular to periplasm
   L-alanyl-L-threonine [extracellular space] <-> L-alanyl-L-threonine [periplasm]

190. L-alanyl-L-threonine transport via ABC system, periplasmatic
   L-alanyl-L-threonine [periplasm] + ATP [cytosol] + H2O [cytosol] -> ADP [cytosol] + L-alanyl-L-threonine [cytosol] + H+ [cytosol] + phosphate [cytosol]

191. D-alanine diffusion extracellular to periplasm
   D-alanine [extracellular space] <-> D-alanine [periplasm]

192. D-Alanine Transport via Proton Symport, periplasmatic
   D-alanine [periplasm] + H+ [periplasm] <-> D-alanine [cytosol] + H+ [cytosol]

193. L-alanine diffusion extracellular to periplasm
   L-alanine [extracellular space] <-> L-alanine [periplasm]

194. Transport of Alanine via Pat4, periplasmatic
   L-alanine [periplasm] <-> L-alanine [cytosol]

195. L-alanine transport in via proton symport, periplasmatic
   L-alanine [periplasm] + H+ [periplasm] -> L-alanine [cytosol] + H+ [cytosol]

196. Allantoin diffusion extracellular to periplasm
   Allantoin [extracellular space] <-> Allantoin [periplasm]

197. Allatoin transport in via proton symport, periplasmatic
   Allantoin [periplasm] + H+ [periplasm] <-> Allantoin [cytosol] + H+ [cytosol]

198. 4-Hydroxyalprazolam Glucuronide diffusion extracellular to periplasm
   4-Hydroxyalprazolam Glucuronide [extracellular space] <-> 4-Hydroxyalprazolam Glucuronide [periplasm]

199. Glucuronate transport in via proton symport 4-Hydroxyalprazolam Glucuronide, periplasmatic
   4-Hydroxyalprazolam Glucuronide [periplasm] + H+ [periplasm] -> 4-Hydroxyalprazolam Glucuronide [cytosol] + H+ [cytosol]

200. beta-glucuronidase reaction product export 4-Hydroxyalprazolam, periplasmatic
   4-Hydroxyalprazolam [cytosol] -> 4-Hydroxyalprazolam [periplasm]

201. 4-Hydroxyalprazolam diffusion extracellular to periplasm
   4-Hydroxyalprazolam [extracellular space] <-> 4-Hydroxyalprazolam [periplasm]

202. Alpha-Hydroxyalprazolam Glucuronide diffusion extracellular to periplasm
   Alpha-Hydroxyalprazolam Glucuronide [extracellular space] <-> Alpha-Hydroxyalprazolam Glucuronide [periplasm]

203. Glucuronate transport in via proton symport Alpha-Hydroxyalprazolam Glucuronide, periplasmatic
   Alpha-Hydroxyalprazolam Glucuronide [periplasm] + H+ [periplasm] -> Alpha-Hydroxyalprazolam Glucuronide [cytosol] + H+ [cytosol]

204. beta-glucuronidase reaction product export Alpha-Hydroxyalprazolam, periplasmatic
   Alpha-Hydroxyalprazolam [cytosol] -> Alpha-Hydroxyalprazolam [periplasm]

205. Alpha-Hydroxyalprazolam diffusion extracellular to periplasm
   Alpha-Hydroxyalprazolam [extracellular space] <-> Alpha-Hydroxyalprazolam [periplasm]

206. Desmethylalfentanil Glucuronide (AM14 Glucuronide) diffusion extracellular to periplasm
   Desmethylalfentanil Glucuronide (AM14 Glucuronide) [extracellular space] <-> Desmethylalfentanil Glucuronide (AM14 Glucuronide) [periplasm]

207. Glucuronate transport in via proton symport Desmethylalfentanil Glucuronide (AM14 Glucuronide), periplasmatic
   Desmethylalfentanil Glucuronide (AM14 Glucuronide) [periplasm] + H+ [periplasm] -> Desmethylalfentanil Glucuronide (AM14 Glucuronide) [cytosol] + H+ [cytosol]

208. beta-glucuronidase reaction product export Desmethylalfentanil (AM14), periplasmatic
   Desmethylalfentanil (AM14) [cytosol] -> Desmethylalfentanil (AM14) [periplasm]

209. Desmethylalfentanil (AM14) diffusion extracellular to periplasm
   Desmethylalfentanil (AM14) [extracellular space] <-> Desmethylalfentanil (AM14) [periplasm]

210. beta-glucuronidase reaction product export AM1c (cyclosporine), periplasmatic
   AM1c (cyclosporine) [cytosol] -> AM1c (cyclosporine) [periplasm]

211. AM1c (cyclosporine) diffusion extracellular to periplasm
   AM1c (cyclosporine) [extracellular space] <-> AM1c (cyclosporine) [periplasm]

212. AM1c-glucuronide (cyclosporine) diffusion extracellular to periplasm
   AM1c-glucuronide (cyclosporine) [extracellular space] <-> AM1c-glucuronide (cyclosporine) [periplasm]

213. Glucuronate transport in via proton symport AM1c-glucuronide (cyclosporine), periplasmatic
   AM1c-glucuronide (cyclosporine) [periplasm] + H+ [periplasm] -> AM1c-glucuronide (cyclosporine) [cytosol] + H+ [cytosol]